Galactose metabolism in Chlamydomonas reinhardtii
Subsystem of Model Exported from COBRA Toolbox (arendma/COMMIT), a genome-scale metabolic model of Chlamydomonas reinhardtii. It holds 23 reactions and 20 genes.

1. epimelibiose galactohydrolase (EMGH), EC 3.2.1.22
   Epimelibiose + H2O → D-Galactose + D-Mannose  (chloroplast)
   Genes: Cre01.g026250.t1.2 or Cre16.g666334.t1.1 or Cre16.g666334.t2.1 or Cre16.g666334.t3.1

2. galactokinase, chloroplast (GALKh), EC 2.7.1.6
   ATP + D-Galactose → ADP + alpha-D-Galactose 1-phosphate + H+  (chloroplast)
   Genes: Cre02.g107600.t1.2

3. galactokinase (GALK)
   ATP + D-Galactose → ADP + alpha-D-Galactose 1-phosphate + H+  (cytosol)
   Genes: Cre17.g732300.t1.2 or Cre02.g107600.t1.2

4. galactose oxidase (GALO), EC 1.1.3.9
   D-Galactose + H2O + O2 → D-Galactonate + H+ + Hydrogen peroxide  (nucleus)
   Genes: Cre06.g278252.t1.1

5. galactosylglycerol galactohydrolase (GGGH), EC 3.2.1.22
   Galactosylglycerol + H2O → D-Galactose + Glycerol  (chloroplast)
   Genes: Cre01.g026250.t1.2 or Cre16.g666334.t1.1 or Cre16.g666334.t2.1 or Cre16.g666334.t3.1

6. Lactose galactohydrolase (LCGH), EC 3.2.1.108, 3.2.1.23
   H2O + Lactose → D-Galactose + alpha-D-glucose  (chloroplast)
   Genes: Cre02.g117200.t1.2 or Cre02.g117250.t1.1 or Cre02.g117250.t2.1 or Cre02.g119700.t1.1 or Cre08.g379450.t1.1

7. Melibiitol galactohydrolase (MLGH), EC 3.2.1.22
   H2O + melibiitol → D-Galactose + D-Sorbitol  (chloroplast)
   Genes: Cre01.g026250.t1.2 or Cre16.g666334.t1.1 or Cre16.g666334.t2.1 or Cre16.g666334.t3.1

8. 3-O-alpha-D-Galactosyl-1D-myo-inositol galactohydrolase (OAGMIG), EC 3.2.1.22
   1-alpha-D-Galactosyl-myo-inositol + H2O → D-Galactose + myo-Inositol  (chloroplast)
   Genes: Cre01.g026250.t1.2 or Cre16.g666334.t1.1 or Cre16.g666334.t2.1 or Cre16.g666334.t3.1

9. Glucuronokinase (GLCURK)
   ATP + D-Glucuronate → ADP + D-Glucuronate 1-phosphate  (cytosol)
   Genes: Cre02.g107600.t1.2

10. UTP---glucose-1-phosphate uridylyltransferase (UG1PUT)
   D-Glucose 1-phosphate + H+ + UTP → Diphosphate + UDP-glucose  (cytosol)
   Genes: Cre04.g229700.t1.2

11. UDP-glucose 4-epimerase (UG4E)
   UDP-glucose ⇌ UDP-galactose  (cytosol)
   Genes: Cre09.g401022.t1.2 or Cre04.g214502.t1.1

12. inositol 3-alpha-galactosyltransferase (IAGT), EC 2.4.1.123
   myo-Inositol + UDP-galactose → 1-alpha-D-Galactosyl-myo-inositol + H+ + UDP  (cytosol)
   Genes: Cre10.g422450.t1.2

13. 1-alpha-D-Galactosyl-myo-inositol:sucrose (AGMIS), EC 2.4.1.82
   1-alpha-D-Galactosyl-myo-inositol + Sucrose → myo-Inositol + Raffinose  (cytosol)

14. galactinol---raffinose galactosyltransferase (GRGT), EC 2.4.1.67
   1-alpha-D-Galactosyl-myo-inositol + Raffinose → myo-Inositol + stachyose  (chloroplast)
   Genes: Cre16.g666334.t1.1 or Cre16.g666334.t2.1 or Cre16.g666334.t3.1

15. stachyose fructohydrolase (SFH)
   H2O + stachyose → beta-D-fructose + manninotriose  (chloroplast)
   Genes: Cre12.g488000.t1.2 or Cre12.g488050.t1.2 or Cre12.g507051.t1.1

16. manninotriose galactohydrolase (MTGH), EC 3.2.1.22
   H2O + manninotriose → D-Galactose + Melibiose  (chloroplast)
   Genes: Cre01.g026250.t1.2 or Cre16.g666334.t1.1 or Cre16.g666334.t2.1 or Cre16.g666334.t3.1

17. melibiose galactohydrolase (glc-A) (MGHA)
   H2O + Melibiose → D-Galactose + alpha-D-glucose  (chloroplast)
   Genes: Cre01.g026250.t1.2 or Cre16.g666334.t1.1 or Cre16.g666334.t2.1 or Cre16.g666334.t3.1

18. melibiose galactohydrolase (glc-B) (MGHB), EC 3.2.1.22
   H2O + Melibiose → D-Galactose + beta-D-glucose  (chloroplast)
   Genes: Cre01.g026250.t1.2 or Cre16.g666334.t1.1 or Cre16.g666334.t2.1 or Cre16.g666334.t3.1

19. stachyose galactohydrolase (SYGH), EC 3.2.1.22, 3.2.1.26
   H2O + stachyose → D-Galactose + Raffinose  (chloroplast)
   Genes: Cre01.g026250.t1.2 or Cre16.g666334.t1.1 or Cre16.g666334.t2.1 or Cre16.g666334.t3.1

20. raffinose fructohydrolase (RFH)
   H2O + Raffinose → beta-D-fructose + Melibiose  (chloroplast)
   Genes: Cre12.g488000.t1.2 or Cre12.g488050.t1.2 or Cre12.g507051.t1.1

21. Raffinose galactohydrolase (RGH), EC 3.2.1, 3.2.1.22
   H2O + Raffinose → D-Galactose + Sucrose  (chloroplast)
   Genes: Cre01.g026250.t1.2 or Cre16.g666334.t1.1 or Cre16.g666334.t2.1 or Cre16.g666334.t3.1

22. sucrose glucohydrolase (glc-A) (SGHA), EC 3.2.1.20, 3.2.1.26, 3.2.1.48
   H2O + Sucrose → beta-D-fructose + alpha-D-glucose  (chloroplast)
   Genes: Cre03.g194700.t1.1

23. sucrose glucohydrolase (glc-B) (SGHB)
   H2O + Sucrose → beta-D-fructose + beta-D-glucose  (chloroplast)
   Genes: Cre03.g194700.t1.1

Genes: Cre09.g401022.t1.2, Cre04.g214502.t1.1, Cre01.g026250.t1.2, Cre16.g666334.t1.1, Cre16.g666334.t2.1, Cre16.g666334.t3.1, Cre17.g732300.t1.2, Cre02.g107600.t1.2, Cre06.g278252.t1.1, Cre10.g422450.t1.2, Cre02.g117200.t1.2, Cre02.g117250.t1.1, Cre02.g117250.t2.1, Cre02.g119700.t1.1, Cre08.g379450.t1.1, Cre12.g488000.t1.2, Cre12.g488050.t1.2, Cre12.g507051.t1.1, Cre03.g194700.t1.1, Cre04.g229700.t1.2